Organism: Saccharomyces cerevisiae
Category: Metabolite Pathway / Metabolic

## Description
The biosynthesis of cardiolipin (CL) begins in the endoplasmic reticulum. Glycerone phosphate interacts with an NADPH resulting in the release of NADP and glycerol 3-phosphate. Glycerol 3-phosphate reacts with glycerol-3-phosphate O-acyltransferase resulting in the release of 1-acyl-sn-glycerol 3-phosphate (lysophosphatidic acid or LysoPA). The resulting compound reacts with an acyl-CoA via lysophosphatidate acyltransferase, resulting in the release of a phosphatidic acid (PA or 1,2-diacyl-sn-glycerol 3-phosphate). Phosphatidic acid is transported to the mitochondrial outer membrane. Once in, it gets transported into the mitochondrial inner membrane. The phosphatidic acid reacts with cytidine triphosphate through a phosphatidate cytidyltransferase resulting in the release of a CDP-diacylglycerol (CDP-DG). The resulting compound reacts with a glycerol 3-phosphate through a CDP-diacylglycerol-glycerol-3-phosphate 3-phosphatidyltransferase resulting in the release of cytidine monophosphate and phosphatidylglycerophosphate (PGP). PGP reacts with phosphatidylglycerophosphatase GEP4 resulting in the release of phosphatidylglycerol (PG). PG reacts with a CDP-DG through a cardiolipin synthase resulting in the release of CL and cytidine monophosphate. Cardiolipin remodelling begins with the removal of an acyl chain to form 1-monolysocardiolipin (1-MLCL) via the lipase Cld1p. This is followed by the enzyme Taz1p transferring an acyl chain from a phospholipid (e.g. phosphatidylcholine) to reform cardiolipin.

## Steps
1. Hydrogen Ion + Glycerone phosphate + NADPH => NADP + Glycerol 3-phosphate
2. (2E)-Hexadecenoyl-CoA + Glycerol 3-phosphate => Coenzyme A + 1-palmitoylglycerol 3-phosphate; enzyme: Glycerol-3-phosphate O-acyltransferase (GPT2, SCT1)
3. Palmityl-CoA + 1-palmitoylglycerol 3-phosphate => Coenzyme A + PA(14:1(9Z)/15:1(11Z)); enzyme: oleoyl-CoA: lysophosphatidate acyltransferase (LOA1, ALE1, TGL4, SLC1, TGL5)
4. Transport: PA(14:1(9Z)/15:1(11Z)) [Mitochondrial Outer Membrane] => PA(14:1(9Z)/15:1(11Z)) [Inner Membrane]; transporter: Ups1/Mdm35p heterodimer (UPS1, MDM35)
5. Transport: PA(14:1(9Z)/15:1(11Z)) [Endoplasmic Reticulum] => PA(14:1(9Z)/15:1(11Z)) [Mitochondrial Outer Membrane]; transporter: ERMES COMPLEX (MMM1, MDM12, MDM10, MDM34)
6. Cytidine triphosphate + Hydrogen Ion + PA(14:1(9Z)/15:1(11Z)) => Pyrophosphate + CDP-DG(14:1(9Z)/15:1(11Z)); enzyme: Phosphatidate cytidylyltransferase (CDS1, TAM41); EC 2.7.7.41
7. Glycerol 3-phosphate + CDP-DG(14:1(9Z)/15:1(11Z)) => Cytidine monophosphate + PGP(16:0/16:0) + Hydrogen Ion; enzyme: CDP-diacylglycerol--glycerol-3-phosphate 3-phosphatidyltransferase (PGS1); EC 2.7.8.5
8. Water + PGP(16:0/16:0) => PG(16:0/16:0) + Phosphate; enzyme: Phosphatidylglycerophosphatase GEP4, mitochondrial (GEP4); EC 3.1.3.27
9. PG(16:0/16:0) + CDP-DG(16:0/27:1(11Z)) => Cytidine monophosphate + Hydrogen Ion + CL(14:1(9Z)/15:1(11Z)/16:0/27:1(11Z)); enzyme: Cardiolipin synthase (CMP-forming) (CRD1); EC 2.7.8.41
10. CL(14:1(9Z)/15:1(11Z)/16:0/27:1(11Z)) => CL(14:1(9Z)/15:1(11Z)/16:0/27:1(11Z)) (the change is not specified)
11. CL(14:1(9Z)/15:1(11Z)/16:0/27:1(11Z)) => 1-MLCL(0:0/16:0/16:0/16:0); enzyme: lipase Cldp1 (CENPK1137D_3078)
12. 1-MLCL(0:0/16:0/16:0/16:0) => 2-MLCL(16:0/16:0/16:0/0:0)
13. 2-MLCL(16:0/16:0/16:0/0:0) => 2-MLCL(16:0/16:0/16:0/0:0) (the change is not specified)
14. 2-MLCL(16:0/16:0/16:0/0:0) => CL(14:1(9Z)/15:1(11Z)/16:0/27:1(11Z)); enzyme: transacylase Taz1p (CENPK1137D_1833)

## Proteins
Glycerol-3-phosphate O-acyltransferase 2 (GPT2, P36148); Glycerol-3-phosphate O-acyltransferase 1 (SCT1, P32784); acyl-CoA:lyso-phospholipid acyltransferase (ALE1, Q08548); Probable 1-acyl-sn-glycerol-3-phosphate acyltransferase (SLC1, P33333); Lipase 4 (TGL4, P36165); Lysophosphatidic acid:oleoyl-CoA acyltransferase 1 (LOA1, Q06508); Lipase 5 (TGL5, Q12043); CDP-diacylglycerol--glycerol-3-phosphate 3-phosphatidyltransferase (PGS1, P25578); Phosphatidate cytidylyltransferase, mitochondrial (TAM41, P53230); Phosphatidylglycerophosphatase GEP4, mitochondrial (GEP4, P38812); Protein UPS1, mitochondrial (UPS1, Q05776); Mitochondrial distribution and morphology protein 34 (MDM34, P53083); Phosphatidate cytidylyltransferase (CDS1, P38221); Mitochondrial distribution and morphology protein 35 (MDM35, O60200); Maintenance of mitochondrial morphology protein 1 (MMM1, P41800); Mitochondrial distribution and morphology protein 10 (MDM10, P18409); Mitochondrial distribution and morphology protein 12 (MDM12, Q92328); Cardiolipin synthase (CMP-forming) (CRD1, Q07560); lipase Cldp1 (CENPK1137D_3078, N1P9W4); transacylase Taz1p (CENPK1137D_1833, N1NWI7)

## Metabolites
(2E)-Hexadecenoyl-CoA; 1-MLCL(0:0/16:0/16:0/16:0); 1-palmitoylglycerol 3-phosphate; 2-MLCL(16:0/16:0/16:0/0:0); CDP-DG(14:1(9Z)/15:1(11Z)); CDP-DG(16:0/27:1(11Z)); CL(14:1(9Z)/15:1(11Z)/16:0/27:1(11Z)); Coenzyme A; Cytidine monophosphate; Cytidine triphosphate; Glycerol 3-phosphate; Glycerone phosphate; Hydrogen Ion; NADP; NADPH; PA(14:1(9Z)/15:1(11Z)); PG(16:0/16:0); PGP(16:0/16:0); Palmityl-CoA; Phosphate; Pyrophosphate; Water

## References
PMID 8196651, PMID 7961476, PMID 15210723, PMID 7476212, PMID 8789261, PMID 9169874, PMID 11544256, PMID 8196765, PMID 24374639, PMID 7608137, PMID 1332308, PMID 8972579, PMID 8203164

Pathway: Cardiolipin Biosynthesis CL(14:1(9Z)/15:1(11Z)/16:0/27:1(11Z)) (SMP0010003, PW010861)